Aminoacyl-tRNA biosynthesis in Francisella tularensis subsp. holarctica (strain LVS)
Subsystem of Path2Models BMID000000140228, a genome-scale metabolic model of Francisella tularensis subsp. holarctica (strain LVS). It holds 23 reactions and 26 genes.
The model assigns no subsystems; reactions are grouped by the KEGG pathway of their KEGG reaction, so a group may be only a fragment of its pathway. Arrows are two-way because the pipeline did not curate directions.

1. 10-Formyltetrahydrofolate:L-methionyl-tRNA N-formyltransferase (MNXR55425_i), EC 2.1.2.9
   (6S)-5,6,7,8-tetrahydrofolate + N-formylmethionyl-tRNA(fMet) <=> 10-formyltetrahydrofolate(2-) + Met-tRNA(Met)  (intracellular)
   Genes: FTL_1285

2. L-Methionine:tRNAMet ligase (AMP-forming) (MNXR48613_i), EC 6.1.1.10
   H(+) + diphosphate(3-) + AMP + Met-tRNA(Met) <=> ATP + L-methionine zwitterion + tRNA(Met)  (intracellular)
   Genes: FTL_0444

3. L-Cysteine:tRNA(Cys) ligase (AMP-forming) (MNXR55176_i), EC 6.1.1.16
   H(+) + ATP + L-cysteine zwitterion + tRNA(Cys) <=> diphosphate(3-) + AMP + L-cysteinyl-tRNA(Cys)  (intracellular)
   Genes: FTL_1683

4. L-glutamate:tRNA(Glu) ligase (AMP-forming) (MNXR48752_i), EC 6.1.1.17, 6.1.1.24
   ATP + L-glutamate + tRNA(Glu) <=> diphosphate(3-) + AMP + L-glutamyl-tRNA(Glu)  (intracellular)
   Genes: FTL_0218

5. Glu-tRNA(Gln):L-glutamine amido-ligase(ADP-forming) (MNXR59559_i), EC 6.3.5.7
   H2O + ATP + L-glutamine zwitterion + L-glutamyl-tRNA(Glu) <=> 2 H(+) + ADP + L-glutamate + Gln-tRNA(Gln) + phosphate  (intracellular)
   Genes: FTL_1841 or FTL_1842 or FTL_1843

6. L-Glutamine:tRNA(Gln) ligase (AMP-forming) (MNXR35885_i), EC 6.1.1.18
   H(+) + diphosphate(3-) + AMP + Gln-tRNA(Gln) <=> ATP + L-glutamine zwitterion + tRNA(Gln)  (intracellular)
   Genes: FTL_1617

7. Asp-tRNA(Asn):L-glutamine amido-ligase (ADP-forming) (MNXR36000_i), EC 6.3.5.6
   H2O + ATP + L-glutamine zwitterion + L-aspartyl-tRNA(Asn) <=> 2 H(+) + ADP + L-glutamate + Asn-tRNA(Asn) + phosphate  (intracellular)
   Genes: FTL_1841 or FTL_1842 or FTL_1843

8. L-Isoleucine:tRNA(Ile) ligase (AMP-forming) (MNXR48610_i), EC 6.1.1.5
   H(+) + diphosphate(3-) + AMP + L-isoleucyl-tRNA(Ile) <=> L-isoleucine zwitterion + ATP + tRNA(Ile)  (intracellular)
   Genes: FTL_0436

9. L-Histidine:tRNA(His) ligase (AMP-forming) (MNXR48609_i), EC 6.1.1.21
   H(+) + diphosphate(3-) + AMP + L-histidyl-tRNA(His) <=> L-histidine zwitterion + ATP + tRNA(His)  (intracellular)
   Genes: FTL_1807

10. L-Phenylalanine:tRNA(Ala) ligase (AMP-forming) (MNXR48614_i), EC 6.1.1.20
   H(+) + diphosphate(3-) + AMP + L-phenylalanyl-tRNA(Phe) <=> ATP + tRNA(Phe) + L-phenylalanine  (intracellular)
   Genes: FTL_1197 or FTL_1198

11. L-Arginine:tRNA(Arg) ligase (AMP-forming) (MNXR48603_i), EC 6.1.1.19
   2 H(+) + diphosphate(3-) + AMP + Arg-tRNA(Arg) <=> ATP + L-argininium(1+) + tRNA(Arg)  (intracellular)
   Genes: FTL_1598

12. glycine:tRNA(Gly) ligase (AMP-forming) (MNXR48608_i), EC 6.1.1.14
   H(+) + diphosphate(3-) + AMP + glycyl-tRNA(Gly) <=> glycine + ATP + tRNA(Gly)  (intracellular)
   Genes: FTL_0489 or FTL_1350

13. L-Aspartate:tRNA(Asp) ligase (AMP-forming) (MNXR55086_i), EC 6.1.1.12, 6.1.1.23
   ATP + L-aspartate(1-) + tRNA(Asp) <=> diphosphate(3-) + AMP + L-aspartyl-tRNA(Asn)  (intracellular)
   Genes: FTL_0020

14. L-Serine:tRNA(Ser) ligase (AMP-forming) (MNXR48615_i), EC 6.1.1.11
   H(+) + diphosphate(3-) + AMP + L-seryl-tRNA(Ser) <=> ATP + L-serine + tRNA(Ser)  (intracellular)
   Genes: FTL_1491

15. L-serine:tRNASec ligase (AMP-forming) (MNXR60695_i), EC 6.1.1.11
   H(+) + ATP + L-serine + tRNA(Sec) <=> diphosphate(3-) + AMP + L-seryl-tRNA(Sec)  (intracellular)
   Genes: FTL_1491

16. L-Valine:tRNAVal ligase (AMP-forming) (MNXR50045_i), EC 6.1.1.9
   H(+) + diphosphate(3-) + AMP + L-valyl-tRNA(Val) <=> L-valine zwitterion + ATP + tRNA(Val)  (intracellular)
   Genes: FTL_0210

17. L-Alanine:tRNA(Ala) ligase (AMP-forming) (MNXR39686_i), EC 6.1.1.7
   H(+) + diphosphate(3-) + AMP + Ala-tRNA(Ala) <=> ATP + L-alanine zwitterion + tRNA(Ala)  (intracellular)
   Genes: FTL_1106

18. L-Lysine:tRNALys ligase (AMP-forming) (MNXR55679_i), EC 6.1.1.6
   H(+) + ATP + L-lysinium(1+) + MNXM95609 <=> diphosphate(3-) + AMP + L-lysyl-tRNA(Lys)  (intracellular)
   Genes: FTL_1587 or FTL_1903

19. L-Leucine:tRNA(Leu) ligase (AMP-forming) (MNXR48611_i), EC 6.1.1.4
   H(+) + diphosphate(3-) + AMP + Leu-tRNA(Leu) <=> L-leucine zwitterion + ATP + tRNA(Leu)  (intracellular)
   Genes: FTL_1212

20. L-Threonine:tRNA(Thr) ligase (AMP-forming) (MNXR48616_i), EC 6.1.1.3
   H(+) + diphosphate(3-) + AMP + L-threonyl-tRNA(Thr) <=> L-threonine zwitterion + ATP + tRNA(Thr)  (intracellular)
   Genes: FTL_1407

21. L-Tryptophan -tRNA(Trp) ligase (AMP-forming) (MNXR48617_i), EC 6.1.1.2
   H(+) + diphosphate(3-) + AMP + L-tryptophyl-tRNA(Trp) <=> ATP + tRNA(Trp) + L-tryptophan zwitterion  (intracellular)
   Genes: FTL_0306

22. L-Tyrosine:tRNA(Tyr) ligase (AMP-forming) (MNXR39679_i), EC 6.1.1.1
   H(+) + diphosphate(3-) + AMP + L-tyrosyl-tRNA(Tyr) <=> ATP + L-tyrosine zwitterion + tRNA(Tyr)  (intracellular)
   Genes: FTL_0968

23. L-proline:tRNA(Pro) ligase (AMP-forming) (MNXR39691_i), EC 6.1.1.15
   H(+) + diphosphate(3-) + AMP + L-prolyl-tRNA(Pro) <=> L-proline + ATP + tRNA(Pro)  (intracellular)
   Genes: FTL_0650

Genes: FTL_1285, FTL_0218, FTL_0436, FTL_1807, FTL_1197, FTL_1198, FTL_1598, FTL_1617, FTL_1683, FTL_0489, FTL_1350, FTL_0020, FTL_1491, FTL_0444, FTL_0210, FTL_1106, FTL_1587, FTL_1903, FTL_1212, FTL_1407, FTL_0306, FTL_0968, FTL_0650, FTL_1841, FTL_1842, FTL_1843